Cardiolipin Biosynthesis CL(16:0/16:0/i-17:0/i-22:0) (SMP0301571)

Organism: Mus musculus
Category: Metabolite Pathway / Metabolic

Description
Cardiolipin (CL) is an important component of the inner mitochondrial membrane where it constitutes about 20% of the total lipid composition. It is essential for the optimal function of numerous enzymes that are involved in mitochondrial energy metabolism (Wikipedia). Cardiolipin biosynthesis occurs mainly in the mitochondria, but there also exists an alternative synthesis route for CDP-diacylglycerol that takes place in the endoplasmic reticulum. This second route may supplement this pathway. All membrane-localized enzymes are coloured dark green in the image. First, dihydroxyacetone phosphate (or glycerone phosphate) from glycolysis is used by the cytosolic enzyme glycerol-3-phosphate dehydrogenase [NAD(+)] to synthesize sn-glycerol 3-phosphate. Second, the mitochondrial outer membrane enzyme glycerol-3-phosphate acyltransferase esterifies an acyl-group to the sn-1 position of sn-glycerol 3-phosphate to form 1-acyl-sn-glycerol 3-phosphate (lysophosphatidic acid or LPA). Third, the enzyme 1-acyl-sn-glycerol-3-phosphate acyltransferase converts LPA into phosphatidic acid (PA or 1,2-diacyl-sn-glycerol 3-phosphate) by esterifying an acyl-group to the sn-2 position of the glycerol backbone. PA is then transferred to the inner mitochondrial membrane to continue cardiolipin synthesis. Fourth, magnesium-dependent phosphatidate cytidylyltransferase catalyzes the conversion of PA into CDP-diacylglycerol. Fifth, CDP-diacylglycerol--glycerol-3-phosphate 3-phosphatidyltransferase synthesizes phosphatidylglycerophosphate (PGP). Sixth, phosphatidylglycerophosphatase and protein-tyrosine phosphatase dephosphorylates PGP to form phosphatidylglycerol (PG). Last, cardiolipin synthase catalyzes the synthesis of cardiolipin by transferring a phosphatidyl group from a second CDP-diacylglycerol to PG. It requires a divalent metal cation cofactor.

References
PMID 3027100, PMID 3755721, PMID 3015943, PMID 1721057, PMID 16682971, PMID 16141072